One subsystem of Model Exported from COBRA Toolbox (turnbaughlab/2022_Elenta_metabolicReconstructions), a genome-scale metabolic model of an organism or community that the file does not name: 14 reactions and 26 genes.

1. Adenosylhomocysteinase
   S-Adenosyl-L-homocysteine + H2O <=> Adenosine + L-homocysteine  (cytoplasm)
   Genes: Eggerthella_lenta_ATCC25559.CDS.1570_CDS or Eggerthella_lenta_ATCC25559.CDS.1654 or Eggerthella_lenta_ATCC25559.CDS.1654_CDS or Eggerthella_lenta_ATCC25559.CDS.1570

2. O-Acetyl-L-homoserine acetate-lyase
   O-Acetyl-L-homoserine + Reduced thioredoxin + thiosulfate(2-) <=> acetate + H+ + L-homocysteine + Sulfite + Oxidized thioredoxin  (cytoplasm)
   Genes: Eggerthella_lenta_ATCC25559.CDS.847 or Eggerthella_lenta_ATCC25559.CDS.847_CDS

3. cysteine synthase (Thiosulfate)
   O-Acetyl-L-serine + Reduced thioredoxin + thiosulfate(2-) <=> acetate + L-cysteine + H+ + Sulfite + Oxidized thioredoxin  (cytoplasm)
   Genes: Eggerthella_lenta_ATCC25559.CDS.1825 or Eggerthella_lenta_ATCC25559.CDS.1825_CDS

4. 3-sulfolactate bisulfite-lyase
   3-Sulfolactate <=> H+ + pyruvate + Sulfite  (cytoplasm)
   Genes: Eggerthella_lenta_ATCC25559.CDS.2589 or Eggerthella_lenta_ATCC25559.CDS.2589_CDS

5. homoserine O-trans-acetylase, EC 2.3.1.31
   Acetyl-CoA + L-homoserine <=> O-Acetyl-L-homoserine + CoA  (cytoplasm)
   Genes: Eggerthella_lenta_ATCC25559.CDS.1762_CDS or Eggerthella_lenta_ATCC25559.CDS.2703_CDS or Eggerthella_lenta_ATCC25559.CDS.1762 or Eggerthella_lenta_ATCC25559.CDS.2703

6. O-acetylhomoserine (thiol)-lyase, EC 2.5.1.49
   O-Acetyl-L-homoserine + Hydrogen sulfide => acetate + H+ + L-homocysteine  (cytoplasm)
   Genes: Eggerthella_lenta_ATCC25559.CDS.847 or Eggerthella_lenta_ATCC25559.CDS.847_CDS

7. homoserine O-succinyltransferase, EC 2.3.1.46
   L-homoserine + Succinyl-CoA => CoA + O-Succinyl-L-homoserine  (cytoplasm)
   Genes: Eggerthella_lenta_ATCC25559.CDS.845 or Eggerthella_lenta_ATCC25559.CDS.845_CDS

8. O-succinylhomoserine lyase (H2S), irreversible, EC 2.5.1.-, 2.5.1.48
   Hydrogen sulfide + O-Succinyl-L-homoserine => H+ + L-homocysteine + Succinate  (cytoplasm)
   Genes: Eggerthella_lenta_ATCC25559.CDS.847_CDS or Eggerthella_lenta_ATCC25559.CDS.847

9. 3-Mercaptolactate:NAD+ Oxidoreductase
   3-Mercaptolactate + NAD+ <=> H+ + 3-mercaptopyruvate + NADH  (cytoplasm)
   Genes: Eggerthella_lenta_ATCC25559.CDS.2968 or Eggerthella_lenta_ATCC25559.CDS.2968_CDS

10. Methionine Adenosyltransferase, EC 2.5.1.6
   ATP + H2O + L-methionine => S-Adenosyl-L-methionine + phosphate + Diphosphate  (cytoplasm)
   Genes: Eggerthella_lenta_ATCC25559.CDS.341_CDS or Eggerthella_lenta_ATCC25559.CDS.341

11. S-adenosyl-L-methionine:S-adenosyl-L-methionine 3-amino-3-carboxypropyltransferase
   3 S-Adenosyl-L-methionine <=> 3 5-Methylthioadenosine + 4 H+ + Nicotianamine  (cytoplasm)
   Genes: Eggerthella_lenta_ATCC25559.CDS.1825 or Eggerthella_lenta_ATCC25559.CDS.1825_CDS

12. Serine acetyltransferase (EC 2.3.1.30)
   Acetyl-CoA + L-serine => O-Acetyl-L-serine + CoA  (cytoplasm)
   Genes: Eggerthella_lenta_ATCC25559.CDS.2613 or Eggerthella_lenta_ATCC25559.CDS.2530 or Eggerthella_lenta_ATCC25559.CDS.2613_CDS or Eggerthella_lenta_ATCC25559.CDS.2530_CDS

13. cysteine synthase, EC 2.5.1.47, 2.5.1.65
   O-Acetyl-L-serine + Hydrogen sulfide => acetate + L-cysteine + H+  (cytoplasm)
   Genes: Eggerthella_lenta_ATCC25559.CDS.1825_CDS or Eggerthella_lenta_ATCC25559.CDS.1825

14. L-Serine Ammonia-Lyase Ec:4.3.1.17
   L-serine => Ammonium + pyruvate  (cytoplasm)
   Genes: (Eggerthella_lenta_ATCC25559.CDS.627 or Eggerthella_lenta_ATCC25559.CDS.627_CDS) and unknown gene

Genes: Eggerthella_lenta_ATCC25559.CDS.1570_CDS, Eggerthella_lenta_ATCC25559.CDS.1654, Eggerthella_lenta_ATCC25559.CDS.1654_CDS, Eggerthella_lenta_ATCC25559.CDS.1570, Eggerthella_lenta_ATCC25559.CDS.847, Eggerthella_lenta_ATCC25559.CDS.847_CDS, Eggerthella_lenta_ATCC25559.CDS.1825, Eggerthella_lenta_ATCC25559.CDS.1825_CDS, Eggerthella_lenta_ATCC25559.CDS.1762_CDS, Eggerthella_lenta_ATCC25559.CDS.2703_CDS, Eggerthella_lenta_ATCC25559.CDS.1762, Eggerthella_lenta_ATCC25559.CDS.2703, Eggerthella_lenta_ATCC25559.CDS.845, Eggerthella_lenta_ATCC25559.CDS.845_CDS, Eggerthella_lenta_ATCC25559.CDS.2968, Eggerthella_lenta_ATCC25559.CDS.2968_CDS, Eggerthella_lenta_ATCC25559.CDS.341_CDS, Eggerthella_lenta_ATCC25559.CDS.341, Eggerthella_lenta_ATCC25559.CDS.2613, Eggerthella_lenta_ATCC25559.CDS.2530, Eggerthella_lenta_ATCC25559.CDS.2613_CDS, Eggerthella_lenta_ATCC25559.CDS.2530_CDS, Eggerthella_lenta_ATCC25559.CDS.2589, Eggerthella_lenta_ATCC25559.CDS.2589_CDS, Eggerthella_lenta_ATCC25559.CDS.627, Eggerthella_lenta_ATCC25559.CDS.627_CDS

Subsystem: Methionine and cysteine metabolism